A KEGG organism pathway
Organism: Methanoculleus bourgensis MS2 (Prokaryotes > Archaea > Methanobacteriota > Methanoculleus)
Derived from the reference map by orthology, which does not show that the pathway is active here.

Genes
BN140_0772: hypothetical protein [K14561]
BN140_1645: rRNA biogenesis protein Nop56/Nop58 [K14564]
rnc1 (BN140_0032): ribonuclease III [K03685; EC 3.1.26.3]
rnc3 (BN140_1532): ribonuclease III [K03685; EC 3.1.26.3]
rpp29 (BN140_1686): ribonuclease P subunit P29 [K03538; EC 3.1.26.5]
BN140_0767: ribonuclease P subunit P14 [K03537; EC 3.1.26.5]
BN140_0766: ribonuclease P subunit Rpp30 [K03539; EC 3.1.26.5]
BN140_1573: small GTP-binding protein [K06943]
BN140_0993: NMD3 family protein [K07562]
BN140_0298: translation initiation factor eIF-6 [K03264]
BN140_0769: putative RNA-associated protein [K14574]
BN140_0482: adenylate kinase [K18532; EC 2.7.4.3]
BN140_2614: RIO kinase 1 [K07178; EC 2.7.11.1]
BN140_0444: RIO kinase 2 [K07179; EC 2.7.11.1]

The pathway described above: Ribosome biogenesis in eukaryotes - Methanoculleus bourgensis MS2
KEGG pathway mbg03008
Class: Genetic Information Processing > Translation
